One subsystem of Generated by homology with MetaCyc database (JunGeng/Microbiota-D3), a genome-scale metabolic model of Lachnospiraceae bacterium: 3 reactions and 3 genes.

1. tRNA-guanine transglycosylase, EC 2.4.2.29
   preQ1 + 16S rRNA guanine → guanine + a 7-aminomethyl-7-deazaguanine at position 34 of a tRNA containing GUN anticodon  (system)
   Genes: WP_009252357.1

2. tRNA preQ134 S-adenosylmethionine ribosyltransferase-isomerase, EC 2.4.99.17
   S-Adenosyl-L-methionine + a 7-aminomethyl-7-deazaguanine at position 34 of a tRNA containing GUN anticodon → adenine + L-methionine + H+ + a tRNA epoxyqueuosine  (system)
   Genes: WP_009256383.1

3. epoxyqueuosine reductase, EC 1.17.99.6
   A(H2) + a tRNA epoxyqueuosine → an oxidized electron carrier + H2O + a queuosine34 in tRNA  (system)
   Genes: WP_009253821.1

Genes: WP_009253821.1, WP_009252357.1, WP_009256383.1

Subsystem: queuosine biosynthesis